glycine betaine degradation III in an organism or community that the file does not name
Subsystem of ccme_p (ZOROLOLO/Chroococcidiopsis_GEM), a genome-scale metabolic model of an organism or community that the file does not name. It holds 4 reactions and 1 gene.

reaction | equation | compartment | EC | gene rule | PMID
2-iminopropanoate deaminase | H2O + 2-iminiopropanoate -> Pyruvate + NH3 | cytosol | 3.5.99.10 | - | -
L-serine ammonia-lyase | L-Serine -> Pyruvate + NH3 | cytosol | 4.3.1.19 | - | -
5,10-Methylenetetrahydrofolate:glycine hydroxymethyltransferase | H2O + Glycine + 5-10-Methylenetetrahydrofolate <-> L-Serine + Tetrahydrofolate | cytosol | 2.1.2.1 | NZ_CP083761_1_2809 | -
5,10-methylenetetrahydromethanopterin:glycine hydroxymethyltransferase | L-Serine + H4MPT -> H2O + Glycine + 5,10-Methylenetetrahydromethanopterin | cytosol | 2.1.2.1 | NZ_CP083761_1_2809 | -